One subsystem of Pseudomonas_aeruginosa_T38079_SEED_model (liaochen1988/Source_code_for_Pseudomonas_Metabolomics_Paper), a genome-scale metabolic model of Pseudomonas aeruginosa: 3 reactions and 5 genes.
The model file names no subsystems; reactions are grouped by the subsystem or pathway that their identifiers have in BiGG, VMH, KEGG or MetaCyc, so a group may be only a fragment of its pathway.

1. rxn07680, EC 1.1.1.211, 1.1.1.35
   NAD + 3-Hydroxy-OPC8-CoA <-> NADH + H+ + 3-Oxo-OPC8-CoA  (cytosol_0)
   Genes: fig|287.6628.peg.3644 or fig|287.6628.peg.2013 or fig|287.6628.peg.2659 or fig|287.6628.peg.3757 or fig|287.6628.peg.6041

2. rxn07688, EC 1.1.1.211, 1.1.1.35
   NAD + 3-Hydroxy-OPC4-CoA <-> NADH + H+ + 3-Oxo-OPC4-CoA  (cytosol_0)
   Genes: fig|287.6628.peg.3757 or fig|287.6628.peg.6041 or fig|287.6628.peg.3644 or fig|287.6628.peg.2013 or fig|287.6628.peg.2659

3. rxn07684, EC 1.1.1.211, 1.1.1.35
   NAD + 3-Hydroxy-OPC6-CoA <-> NADH + H+ + 3-Oxo-OPC6-CoA  (cytosol_0)
   Genes: fig|287.6628.peg.2013 or fig|287.6628.peg.2659 or fig|287.6628.peg.3644 or fig|287.6628.peg.6041 or fig|287.6628.peg.3757

Genes: fig|287.6628.peg.3644, fig|287.6628.peg.2013, fig|287.6628.peg.2659, fig|287.6628.peg.3757, fig|287.6628.peg.6041

Subsystem: alpha-Linolenic acid metabolism